One subsystem of iJL197 (jclachance/iJL208), a genome-scale metabolic model of an organism or community that the file does not name: 3 reactions and 3 genes.

- Acetate + ATP <-> Acetyl phosphate + ADP in the cytosol. acetate kinase (EC 2.7.2.1, 2.7.2.15), encoded by ackA.
- Acetyl-CoA + Phosphate <-> Acetyl phosphate + CoA in the cytosol. phosphotransacetylase (EC 2.3.1.8), encoded by Mfl043.
- L-Lactate + NAD+ <-> H+ + NADH + Pyruvate in the cytosol. L-lactate dehydrogenase (EC 1.1.1.27), encoded by ldh.

Genes: ackA, ldh, Mfl043

Subsystem: Pyruvate Metabolism